One subsystem of Lactobacillus acidophilus strain P2 (Tjmoutinho/Lactobacillus), a genome-scale metabolic model of Lactobacillus acidophilus: 4 reactions and 3 genes.
The model file names no subsystems; reactions are grouped by the subsystem or pathway that their identifiers have in BiGG, VMH, KEGG or MetaCyc, so a group may be only a fragment of its pathway.

reaction | equation | compartment | EC | gene rule | PMID
rxn04779 | H2O + H+ + Cyromazine <-> NH3 + N-Cyclopropylammeline | cytosol | 3.5.4.- | 1579__SBML_DOTUSBML_DOT__peg_._1202 | -
rxn04780 | H2O + H+ + N-Cyclopropylammeline <-> NH3 + N-Cyclopropylammelide | cytosol | 3.5.4.- | 1579__SBML_DOTUSBML_DOT__peg_._1202 | -
rxn04781 | H2O + H+ + N-Cyclopropylammelide <-> Cyanuric acid + Cyclopropylamine | cytosol | 3.5.4.- | 1579__SBML_DOTUSBML_DOT__peg_._1202 | -
biuret amidohydrolase | H2O + Biuret <-> NH3 + Allophanate | cytosol | 3.5.1.84 | 1579__SBML_DOTUSBML_DOT__peg_._1933 or 1579__SBML_DOTUSBML_DOT__peg_._66 | -

Genes: 1579__SBML_DOTUSBML_DOT__peg_._1202, 1579__SBML_DOTUSBML_DOT__peg_._1933, 1579__SBML_DOTUSBML_DOT__peg_._66

Subsystem: Atrazine degradation